Arginine and proline metabolism in Clostridium hylemonae DSM 15053
Subsystem of EMBL GEMs Clostridium hylemonae DSM 15053, a genome-scale metabolic model of Clostridium hylemonae DSM 15053. It holds 26 reactions and 24 genes.
The model file names no subsystems; reactions are grouped by the subsystem or pathway that their identifiers have in BiGG, VMH, KEGG or MetaCyc, so a group may be only a fragment of its pathway.

1. Carbamoyl-phosphate synthase (glutamine-hydrolysing), EC 6.3.5.5
   2 ATP + L-Glutamine + H2O + Bicarbonate -> 2 ADP + Carbamoyl phosphate + L-Glutamate + 2 H+ + Phosphate  (cytosol)
   Genes: WP_006443863.1 or (WP_006443863.1 and WP_006443864.1)

2. Ornithine carbamoyltransferase, EC 2.1.3.3
   Carbamoyl phosphate + Ornithine <-> L-Citrulline + H+ + Phosphate  (cytosol)
   Genes: WP_006443304.1 or WP_040435330.1

3. Argininosuccinate synthase, EC 6.3.4.5
   L-Aspartate + ATP + L-Citrulline -> AMP + N(omega)-(L-Arginino)succinate + H+ + Diphosphate  (cytosol)
   Genes: WP_006441261.1 or WP_006444147.1

4. Argininosuccinate lyase, EC 4.3.2.1
   N(omega)-(L-Arginino)succinate <-> L-Arginine + Fumarate  (cytosol)
   Genes: WP_006441525.1

5. Arginine decarboxylase, EC 4.1.1.19
   L-Arginine + H+ -> Agmatine + CO2  (cytosol)
   Genes: WP_006443510.1

6. Agmatinase, EC 3.5.3.11
   Agmatine + H2O -> Putrescine + Urea  (cytosol)

7. Putrescine Transaminase, EC 2.6.1.82
   2-Oxoglutarate + Putrescine -> 4-Aminobutanal + L-Glutamate  (cytosol)

8. Aminobutyraldehyde dehydrogenase, EC 1.2.1.3
   4-Aminobutanal + H2O + NAD+ -> 4-Aminobutanoate + 2 H+ + NADH  (cytosol)
   Genes: WP_006442542.1

9. N-acetylglutamate synthase, EC 2.3.1.1
   Acetyl-CoA + L-Glutamate -> N-Acetyl-L-glutamate + CoA + H+  (cytosol)
   Genes: WP_040434493.1

10. Acetylglutamate kinase, EC 2.7.2.8
   N-Acetyl-L-glutamate + ATP -> N-Acetyl-L-glutamyl 5-phosphate + ADP  (cytosol)
   Genes: WP_006441269.1

11. N-acetyl-g-glutamyl-phosphate reductase, EC 1.2.1.38
   N-Acetyl-L-glutamate 5-semialdehyde + NADP+ + Phosphate <-> N-Acetyl-L-glutamyl 5-phosphate + H+ + NADPH  (cytosol)
   Genes: WP_006441266.1

12. Acetylornithine transaminase, EC 2.6.1.11
   N2-Acetyl-L-ornithine + 2-Oxoglutarate <-> N-Acetyl-L-glutamate 5-semialdehyde + L-Glutamate  (cytosol)
   Genes: WP_006441270.1 or WP_040435699.1

13. Glutamate 5-kinase, EC 2.7.2.11
   ATP + L-Glutamate -> ADP + L-Glutamate 5-phosphate  (cytosol)
   Genes: WP_083790577.1

14. Glutamate-5-semialdehyde dehydrogenase, EC 1.2.1.41
   L-Glutamate 5-phosphate + H+ + NADPH -> L-Glutamate 5-semialdehyde + NADP+ + Phosphate  (cytosol)
   Genes: WP_006441265.1

15. L-glutamate 5-semialdehyde dehydratase (spontaneous)
   L-Glutamate 5-semialdehyde -> 1-Pyrroline-5-carboxylate + H+ + H2O  (cytosol)
   Genes: none (spontaneous)

16. Pyrroline-5-carboxylate reductase, EC 1.5.1.2
   1-Pyrroline-5-carboxylate + 2 H+ + NADPH -> NADP+ + L-Proline  (cytosol)
   Genes: WP_006442550.1 or WP_040435108.1

17. Pyrroline-5-carboxylate reductase(nadh), EC 1.5.99.8
   1-Pyrroline-5-carboxylate + 2 H+ + NADH -> NAD+ + L-Proline  (cytosol)
   Genes: WP_006442550.1 or WP_040435108.1

18. 2-keto-4-methylthiobutyrate transamination, EC 2.6.1.5, 2.6.1.57
   L-Glutamate + 2-keto-4-methylthiobutyrate -> 2-Oxoglutarate + L-Methionine  (cytosol)
   Genes: WP_006443219.1

19. Ornithine transaminase, EC 2.6.1.13
   2-Oxoglutarate + Ornithine -> L-Glutamate + L-Glutamate 5-semialdehyde  (cytosol)
   Genes: WP_006441270.1

20. 5-methylthioribose kinase, EC 2.7.1.100
   5-Methylthio-D-ribose + ATP -> ADP + H+ + 5-Methylthio-5-deoxy-D-ribose 1-phosphate  (cytosol)

21. 5-methylthioribose-1-phosphate isomerase, EC 5.3.1.23
   5-Methylthio-5-deoxy-D-ribose 1-phosphate <-> 5-Methylthio-5-deoxy-D-ribulose 1-phosphate  (cytosol)
   Genes: WP_006441611.1

22. 5-Methylthio-5-deoxy-D-ribulose 1-phosphate dehydratase, EC 4.2.1.109
   5-Methylthio-5-deoxy-D-ribulose 1-phosphate -> H2O + 2,3-diketo-5-methylthio-1-phosphopentane  (cytosol)

23. 2,3-diketo-5-methylthio-1-phosphopentane degradation reaction
   H2O + O2 + 2,3-diketo-5-methylthio-1-phosphopentane -> Formate + 2 H+ + Phosphate + 2-keto-4-methylthiobutyrate  (cytosol)

24. Ornithine cyclodeaminase, EC 4.3.1.12
   Ornithine -> Ammonium + L-Proline  (cytosol)
   Genes: WP_006441990.1 or WP_006443461.1 or WP_006445030.1

25. Ornithine Decarboxylase, EC 4.1.1.17
   H+ + Ornithine -> CO2 + Putrescine  (cytosol)
   Genes: WP_006443510.1

26. Succinate-semialdehyde dehydrogenase (NAD), EC 1.2.1.24
   H2O + NAD+ + Succinic semialdehyde -> 2 H+ + NADH + Succinate  (cytosol)
   Genes: WP_006441604.1

Genes: WP_006442542.1, WP_006441269.1, WP_040434493.1, WP_006441270.1, WP_040435699.1, WP_006441266.1, WP_006443510.1, WP_006441525.1, WP_006441261.1, WP_006444147.1, WP_006443863.1, WP_006443864.1, WP_006441265.1, WP_083790577.1, WP_006441611.1, WP_006443304.1, WP_040435330.1, WP_006441990.1, WP_006443461.1, WP_006445030.1, WP_006442550.1, WP_040435108.1, WP_006441604.1, WP_006443219.1